One subsystem of KBase model GCF_000012565.1, a genome-scale metabolic model of Ehrlichia canis str. Jake: 10 reactions and 6 genes.
The model file names no subsystems; reactions are grouped by the subsystem or pathway that their identifiers have in BiGG, VMH, KEGG or MetaCyc, so a group may be only a fragment of its pathway.

- 0.5 O2 [cytosol] + 2.5 H+ [cytosol] + Ubiquinol-8 [cytosol] -> H2O [cytosol] + 2.5 H+ [extracellular space] + Ubiquinone-8 [cytosol]. cytochrome oxidase bo3 (ubiquinol-8: 2.5 protons), encoded by ECAJ_RS01000 or (ECAJ_RS02650 and ECAJ_RS02655).
- H2O [cytosol] + ATP [cytosol] + Mg [extracellular space] -> ADP [cytosol] + Phosphate [cytosol] + H+ [cytosol] + Mg [cytosol]. Mg2+-importing ATPase (EC 3.6.3.2, 7.2.2.m), no gene assigned.
- 0.5 O2 [cytosol] + 6 H+ [cytosol] + 2 Cytochrome c2+ [cytosol] <-> H2O [cytosol] + 4 H+ [extracellular space] + 2 Cytochrome c3+ [cytosol]. cytochrome-c oxidase (H+/e- = 2) (EC 1.9.3.1), encoded by ECAJ_RS04160 and ECAJ_RS00055 and ECAJ_RS04165.
- O2 [extracellular space] <-> O2 [cytosol]. O2 transport via diffusion, no gene assigned.
- CO2 [extracellular space] <-> CO2 [cytosol]. CO2 transporter via diffusion, no gene assigned.
- NH3 [extracellular space] + K+ [cytosol] -> NH3 [cytosol] + K+ [extracellular space]. ammonium transport out via K+ antiport, no gene assigned.
- Cl- [extracellular space] -> Cl- [cytosol]. chlorideion transport out via diffusion, no gene assigned.
- H2O [cytosol] + ATP [cytosol] + Cu2+ [extracellular space] -> ADP [cytosol] + Phosphate [cytosol] + Cu2+ [cytosol] + H+ [cytosol]. Copper transport via ABC system, no gene assigned.
- Co2+ [extracellular space] -> Co2+ [cytosol]. cobalt transport in/out via permease (no H+), no gene assigned.
- Sulfate [extracellular space] + H+ [extracellular space] -> Sulfate [cytosol] + H+ [cytosol]. sulfate transport in via proton symport (EC 2.A.53.-.-), no gene assigned.

Genes: ECAJ_RS01000, ECAJ_RS02650, ECAJ_RS02655, ECAJ_RS04160, ECAJ_RS00055, ECAJ_RS04165

Subsystem: Transport